A KEGG organism pathway
Organism: Rathayibacter toxicus 70137 (Prokaryotes > Bacteria > Actinomycetota > Rathayibacter)
Derived from the reference map by orthology, which does not show that the pathway is active here.

## Genes
* TI83_07265: preprotein translocase subunit SecD [K03072]
* TI83_07260: preprotein translocase subunit SecF [K03074]
* TI83_09740: preprotein translocase subunit SecE [K03073]
* TI83_06770: preprotein translocase subunit SecG [K03075]
* TI83_02780: preprotein translocase subunit SecY [K03076]
* TI83_00945: preprotein translocase subunit YidC [K03217]
* TI83_08675: preprotein translocase subunit SecA [K03070; EC 7.4.2.8]
* TI83_05565: cell division protein FtsY [K03110]
* TI83_05580: signal recognition particle [K03106; EC 3.6.5.4]
* TI83_06430: hypothetical protein [K03116]
* TI83_06425: preprotein translocase subunit TatC [K03118]

Name of this pathway: Bacterial secretion system - Rathayibacter toxicus 70137
KEGG pathway rtx03070
Class: Environmental Information Processing > Membrane transport

Gram-negative bacteria secrete a wide range of proteins whose functions include biogenesis of organelles, such as pilli and flagella, nutrient acquisition, virulence, and efflux of drugs and other toxins. Six distinct secretion systems have been shown to mediate protein export through the inner and outer membranes of Gram-negative bacteria. These pathways are highly conserved throughout the Gram-negative bacterial species. In Gram-positive bacteria, secreted proteins are commonly translocated across the single membrane by the Sec pathway or the two-arginine (Tat) pathway.
